One subsystem of AGORA2 Escherichia coli p0305293 15, a genome-scale metabolic model of Escherichia coli p0305293 15, version 2.01: 8 reactions and 13 genes.

- L-3-Cyanoalanine + L-glutamate + H+ ⇌ gamma-Glutamyl-beta-cyanoalanine + H2O in the cytosol. (5-Glutamyl)-peptide:amino-acid 5-glutamyltransferase (EC 2.3.2.2), encoded by ECP030529315_RS18910.
- L-3-Cyanoalanine + L-glutamate + 2 H+ → gamma-Glutamyl-3-aminopropiononitrile + CO2 + H2O in the cytosol. (5-Glutamyl)-peptide:amino-acid 5-glutamyltransferase (EC 2.3.2.2), encoded by ECP030529315_RS18910.
- L-cysteinylglycine + H2O → L-cysteine + Glycine in the cytosol. Alanyl Aminopeptidase (Cys-Gly) (EC 3.4.11.1, 3.4.11.2, 3.4.11.23, 3.4.13.-, 3.4.13.18), encoded by ECP030529315_RS00810 or ECP030529315_RS23670 or ECP030529315_RS12660 or ECP030529315_RS04680 or ECP030529315_RS01200 or ECP030529315_RS04145 or ECP030529315_RS13570 or (ECP030529315_RS23370 or ECP030529315_RS04145).
- ATP + L-cysteine + L-glutamate → ADP + gamma-L-Glutamyl-L-cysteine + H+ + phosphate in the cytosol. Gamma-Glutamylcysteine Synthetase (EC 6.3.2.2), encoded by ECP030529315_RS14365.
- ATP + gamma-L-Glutamyl-L-cysteine + Glycine → ADP + Reduced glutathione + H+ + phosphate in the cytosol. Glutathione Synthetase (EC 6.3.2.3), encoded by ECP030529315_RS15960.
- 2 Reduced glutathione + Hydrogen peroxide → Oxidized glutathione + 2 H2O in the cytosol. Glutathione Peroxidase (EC 1.11.1.9), encoded by ECP030529315_RS09190.
- 2 Reduced glutathione + NADP+ ⇌ Oxidized glutathione + H+ + NADPH in the cytosol. glutathione disulfide reductase (EC 1.8.1.7), encoded by ECP030529315_RS07775.
- L-cysteinylglycine + L-glutamate → Reduced glutathione + H2O in the cytosol. Gamma-glutamyltransferase (EC 2.3.2.2), encoded by ECP030529315_RS18910.

Genes: ECP030529315_RS18910, ECP030529315_RS00810, ECP030529315_RS23670, ECP030529315_RS12660, ECP030529315_RS04680, ECP030529315_RS01200, ECP030529315_RS04145, ECP030529315_RS13570, ECP030529315_RS23370, ECP030529315_RS14365, ECP030529315_RS09190, ECP030529315_RS07775, ECP030529315_RS15960

Subsystem: Glutathione metabolism